Organism: Pseudomonas monteilii QM
Category: Metabolite Pathway / Metabolic
Propagated by homology from SMP0002071

Description:
E. coli lipid A is synthesized on the cytoplasmic surface of the inner membrane. The pathway can start from the fructose 6-phosphate that is either produced in the glycolysis and pyruvate dehydrogenase or be obtained from the interaction with D-fructose interacting with a mannose PTS permease. Fructose 6-phosphate interacts with L-glutamine through a D-fructose-6-phosphate aminotransferase resulting into a L-glutamic acid and a glucosamine 6-phosphate. The latter compound is isomerized through a phosphoglucosamine mutase resulting a glucosamine 1-phosphate. This compound is acetylated, interacting with acetyl-CoA through a bifunctional protein glmU resulting in a Coenzyme A, hydrogen ion and N-acetyl-glucosamine 1-phosphate. This compound interact with UTP and hydrogen ion through the bifunctional protein glmU resulting in a pyrophosphate and a UDP-N-acetylglucosamine. This compound interacts with (3R)-3-hydroxymyristoyl-[acp] through an UDP-N-acetylglucosamine acyltransferase resulting in a holo-[acp] and a UDP-3-O[(3R)-3-hydroxymyristoyl]-N-acetyl-alpha-D-glucosamine. This compound interacts with water through UDP-3-O-acyl-N-acetylglucosamine deacetylase resulting in an acetic acid and UDP-3-O-(3-hydroxymyristoyl)-α-D-glucosamine. The latter compound interacts with (3R)-3-hydroxymyristoyl-[acp] through UDP-3-O-(R-3-hydroxymyristoyl)-glucosamine N-acyltransferase releasing a hydrogen ion, a holo-acp and UDP-2-N,3-O-bis[(3R)-3-hydroxytetradecanoyl]-α-D-glucosamine. The latter compound is hydrolase by interacting with water and a UDP-2,3-diacylglucosamine hydrolase resulting in UMP, hydrogen ion and 2,3-bis[(3R)-3-hydroxymyristoyl]-α-D-glucosaminyl 1-phosphate. This last compound then interacts with a UDP-2-N,3-O-bis[(3R)-3-hydroxytetradecanoyl]-α-D-glucosamine through a lipid A disaccharide synthase resulting in a release of UDP, hydrogen ion and a lipid A disaccharide. The lipid A disaccharide is phosphorylated by an ATP mediated tetraacyldisaccharide 4'-kinase resulting in the release of hydrogen ion and lipid IVA. A D-ribulose 5-phosphate is isomerized with D-arabinose 5-phosphate isomerase 2 to result in a D-arabinose 5-phosphate. This compounds interacts with water and phosphoenolpyruvic acid through a 3-deoxy-D-manno-octulosonate 8-phosphate synthase resulting in the release of phosphate and 3-deoxy-D-manno-octulosonate 8-phosphate. This compound interacts with water through a 3-deoxy-D-manno-octulosonate 8-phosphate phosphatase thus releasing a phosphate and a 3-deoxy-D-manno-octulosonate. The latter compound interacts with CTP through a 3-deoxy-D-manno-octulosonate cytidylyltransferase resulting in a pyrophosphate and CMP-3-deoxy-α-D-manno-octulosonate. CMP-3-deoxy-α-D-manno-octulosonate and lipid IVA interact with each other through a KDO transferase resulting in CMP, hydrogen ion and alpha-Kdo-(2-->6)-lipid IVA. The latter compound reacts with CMP-3-deoxy-α-D-manno-octulosonate through a KDO transferase resulting in a CMP, hydrogen ion, and a a-Kdo-(2->4)-a-Kdo-(2->6)-lipid IVA. The latter compound can either react with a palmitoleoyl-acp through a palmitoleoyl acyltransferase resulting in the release of a holo-acyl carriere protein and a Kdo2-palmitoleoyl-lipid IVa which in turn reacts with a myristoyl-acp through a myristoyl-acp dependent acyltransferase resulting in a release of a holo-acp and a Kdo2-lipid A, cold adapted, or it can interact with a dodecanoyl-[acp] lauroyl acyltransferase resulting in a holo-[acp] and a (KDO)2-(lauroyl)-lipid IVA. The latter compound reacts with a myristoyl-[acp] through a myristoyl-acyl carrier protein (ACP)-dependent acyltransferase resulting in a holo-[acp], (KDO)2-lipid A. The latter compound reacts with ADP-L-glycero-beta-D-manno-heptose through ADP-heptose:LPS heptosyltransferase I resulting hydrogen ion, ADP, heptosyl-KDO2-lipid A. The latter compound interacts with ADP-L-glycero-beta-D-manno-heptose through ADP-heptose:LPS heptosyltransferase II resulting in ADP, hydrogen ion and (heptosyl)2-Kdo2-lipid A. The latter compound UDP-glucose interacts with (heptosyl)2-Kdo2-lipid A resulting in UDP, hydrogen ion and glucosyl-(heptosyl)2-Kdo2-lipid A. Glucosyl-(heptosyl)2-Kdo2-lipid A (Escherichia coli) is phosphorylated through an ATP-mediated lipopolysaccharide core heptose (I) kinase resulting in ADP, hydrogen ion and glucosyl-(heptosyl)2-Kdo2-lipid A-phosphate. The latter compound interacts with ADP-L-glycero-beta-D-manno-heptose through a lipopolysaccharide core heptosyl transferase III resulting in ADP, hydrogen ion, and glucosyl-(heptosyl)3-Kdo2-lipid A-phosphate. The latter compound is phosphorylated through an ATP-driven lipopolysaccharide core heptose (II) kinase resulting in ADP, hydrogen ion and glucosyl-(heptosyl)3-Kdo2-lipid A-bisphosphate. The latter compound interacts with UDP-alpha-D-galactose through a UDP-D-galactose:(glucosyl)lipopolysaccharide-1,6-D-galactosyltransferase resulting in a UDP, a hydrogen ion and a galactosyl-glucosyl-(heptosyl)3-Kdo2-lipid A-bisphosphate. The latter compound interacts with UDP-glucose through a (glucosyl)LPS α-1,3-glucosyltransferase resulting in a hydrogen ion, a UDP and galactosyl-(glucosyl)2-(heptosyl)3-Kdo2-lipid A-bisphosphate. This compound then interacts with UDP-glucose through a UDP-glucose:(glucosyl)LPS α-1,2-glucosyltransferase resulting in UDP, a hydrogen ion and galactosyl-(glucosyl)3-(heptosyl)3-Kdo2-lipid A-bisphosphate. This compound then interacts with ADP-L-glycero-beta-D-manno-heptose through a lipopolysaccharide core biosynthesis; heptosyl transferase IV; probably hexose transferase resulting in a Lipid A-core. A lipid A-core is then exported into the periplasmic space by a lipopolysaccharide ABC transporter. The lipid A-core is then flipped to the outer surface of the inner membrane by the ATP-binding cassette (ABC) transporter, MsbA. An additional integral membrane protein, YhjD, has recently been implicated in LPS export across the IM. The smallest LPS derivative that supports viability in E. coli is lipid IVA. However, it requires mutations in either MsbA or YhjD, to suppress the normally lethal consequence of an incomplete lipid A . Recent studies with deletion mutants implicate the periplasmic protein LptA, the cytosolic protein LptB, and the IM proteins LptC, LptF, and LptG in the subsequent transport of nascent LPS to the outer membrane (OM), where the LptD/LptE complex flips LPS to the outer surface.

Pathway: Lipopolysaccharide Biosynthesis III (SMP0645867)